AGORA2 Escherichia coli KTE126: Xenobiotics metabolism
Organism: Escherichia coli KTE126
38 reactions and 40 genes.

1. 2-Aryl-2-methylmalonate carboxy-lyase
   2-Aryl-2-methylmalonate + H+ <-> 2-Arylpropionate + CO2  (cytosol)
   Genes: A1YC_RS05835 or WP_001553245.1

2. alcophosphamide:NAD+ oxidoreductase
   Aldophosphamide + H+ + NADH <-> Alcophosphamide + NAD+  (cytosol)
   Genes: A1YC_RS21930 or WP_001552574.1 or WP_001058802.1 or A1YC_RS10335 or A1YC_RS11195 or A1YC_RS14465 or WP_001519241.1 or A1YC_RS15885 or A1YC_RS03290

3. 2-carboxybenzaldehyde dehydrogenase
   H2O + NAD+ + o-Formylbenzoic acid <-> 2 H+ + NADH + Phthalate  (cytosol)
   Genes: WP_001553553.1 or A1YC_RS04045 or WP_001289165.1

4. 2-chloro-2,5-dihydro-5-oxofuran-2-acetate lyase
   H+ + 2,3,5-Trichloro-cis,cis-muconate <-> Hydrochloric Acid + 2,5-Dichloro-carboxymethylenebut-2-en-4-olide  (cytosol)
   Genes: WP_001553513.1

5. 3-Chloro-cis,cis-muconate cycloisomerisation
   3-Chloro-cis,cis-muconate + H+ <-> Hydrochloric Acid + 4-Carboxymethylenebut-2-en-4-olide  (cytosol)
   Genes: WP_001553513.1

6. 2,5-Dichloro-cis,cis-muconate synthase
   Hydrochloric Acid + trans-2-Chlorodienelactone <-> 2,5-Dichloro-cis,cis-muconate + H+  (cytosol)
   Genes: WP_001553513.1

7. Dichloromethane chloride-lyase (chloride-hydrolysing)
   Dichloromethane + H2O <-> 2 Hydrochloric Acid + formaldehyde  (cytosol)
   Genes: A1YC_RS18920 or A1YC_RS01630 or WP_001553689.1

8. formaldehyde:NAD+ oxidoreductase (mycothiol-formylating)
   formaldehyde + Mycothiol + NAD+ <-> H+ + NADH + S-Formylmycothiol  (cytosol)
   Genes: WP_001289165.1 or WP_001553553.1 or A1YC_RS04045

9. Cyclohexylamine:oxygen oxidoreductase (deaminating)
   Cyclohexylamine + H2O + O2 -> Cyclohexanone + Hydrogen peroxide + Ammonium  (cytosol)
   Genes: A1YC_RS04960 or WP_001553300.1

10. cyclic-imide amidohydrolase (decyclicizing)
   H2O + 2,5-Pyrroledione <-> H+ + Maleamate  (cytosol)
   Genes: WP_001553389.1

11. cis-3-Chloro-2-propene-1-ol:NAD+ oxidoreductase
   cis-3-Chloro-2-propene-1-ol + NAD+ <-> cis-3-Chloroallyl aldehyde + H+ + NADH  (cytosol)
   Genes: WP_001058802.1 or WP_001552574.1 or A1YC_RS21930 or A1YC_RS10335 or A1YC_RS11195 or A1YC_RS14465 or A1YC_RS15885 or A1YC_RS03290 or WP_001519241.1

12. Cephalosporin-C acetylhdrolase
   Cephalosporin C + H2O <-> Acetate + Deacetylcephalosporin C + H+  (cytosol)
   Genes: WP_001553699.1

13. 5,6-dihydro-5-fluorouracil amidohydrolase
   5,6-Dihydro-5-fluorouracil + H2O <-> alpha-Fluoro-beta-ureidopropionic acid + H+  (cytosol)
   Genes: A1YC_RS22510

14. 5-deoxy-5-fluorocytidine aminohydrolase
   5-Deoxy-5-fluorocytidine + H2O + H+ <-> 5-Deoxy-5-fluorouridine + Ammonium  (cytosol)
   Genes: A1YC_RS15015

15. N-Formimino-L-aspartate iminohydrolase
   H2O + N-Formimino-L-aspartate <-> N-Formyl-L-aspartate + Ammonium  (cytosol)
   Genes: A1YC_RS15080

16. ATP:5-fluorodeoxyuridine 5-phosphotransferase
   5-Fluorodeoxyuridine + ATP <-> 5-Fluorodeoxyuridine monophosphate + ADP  (cytosol)
   Genes: WP_001173653.1

17. 5-fluoromuconolactone lyase (decyclizing)
   2-Fluoro-cis,cis-muconate + H+ <-> 5-Fluoromuconolactone  (cytosol)
   Genes: WP_001553513.1

18. ATP:5-fluorouridine 5-phosphotransferase
   5-Fluorouridine + ATP <-> 5-Fluorouridine monophosphate + ADP  (cytosol)
   Genes: A1YC_RS17455 or WP_000808354.1

19. 5-fluorouridine monophosphate:diphosphate phospho-alpha-D-ribosyl-transferase
   5-Fluorouracil + H+ + 5-Phospho-alpha-D-ribose 1-diphosphate <-> 5-Fluorouridine monophosphate + Diphosphate  (cytosol)
   Genes: A1YC_RS06055 or WP_000334221.1

20. ATP:guanidinoethyyl-methyl-phosphate phosphotransferase
   ATP + Guanidinoethyl methyl phosphate <-> ADP + H+ + N-Phosphoguanidinoethyl methyl phosphate  (cytosol)
   Genes: A1YC_RS05310 or WP_001296288.1

21. 4-Hydroxybenzoylformate carboxy-lyase
   4-Hydroxybenzoylformate + H+ <-> 4-Hydroxybenzaldehyde (iJN746) + CO2  (cytosol)
   Genes: A1YC_RS0124415

22. Trichloroethanol:NAD+ Oxidoreductase, EC 1.1.1.1
   Chloral Hydrate + H+ + NADH -> Trichloroethanol + H2O + NAD+  (cytosol)
   Genes: WP_001058802.1 or WP_001552574.1 or A1YC_RS21930 or A1YC_RS10335 or A1YC_RS11195 or A1YC_RS14465 or A1YC_RS15885 or A1YC_RS03290 or WP_001519241.1

23. 4-Hydroxymethylsalicylaldehyde: NAD+ Oxidoreductase
   2-Hydroxy-4-hydroxymethyl-benzaldehyde + H2O + NAD+ <-> 4-Hydroxymethylsalicylate + 2 H+ + NADH  (cytosol)
   Genes: A1YC_RS04045 or WP_001553553.1 or WP_001289165.1

24. 1-Hydroxy-2-naphthaldehyde: NAD+ Oxidoreductase
   1-Hydroxy-2-naphthaldehyde + H2O + NAD+ <-> 1-Hydroxy-2-naphthoate + 2 H+ + NADH  (cytosol)
   Genes: A1YC_RS04045 or WP_001553553.1 or WP_001289165.1

25. 2-hydroxy-6-oxocyclohexane-1-carbonyl-CoA hydrolase (decyclizing)
   6-Oxo-2-hydroxycyclohexane-1-carboxyl-CoA + H2O <-> 3-Hydroxypimelyl-CoA + H+  (cytosol)
   Genes: A1YC_RS06810 or A1YC_RS15825 or WP_001552503.1

26. 4-hydroxy-5-phenyltetrahydro-1,3-oxazin-2-one:NAD+ oxidoreductase
   4-Hydroxy-5-phenyltetrahydro-1,3-oxazin-2-one + NAD+ <-> 5-Phenyl-1,3-oxazinane-2,4-dione + H+ + NADH  (cytosol)
   Genes: A1YC_RS11195 or A1YC_RS10335 or WP_001552574.1 or A1YC_RS21930 or WP_001058802.1 or WP_001519241.1 or A1YC_RS03290 or A1YC_RS15885 or A1YC_RS14465

27. 3-Isopropylbut-3-enoyl-CoA thioesterase
   3-Isopropylbut-3-enoyl-CoA + H2O <-> 3-Isopropylbut-3-enoic acid + CoA + 2 H+  (cytosol)
   Genes: WP_001552503.1 or A1YC_RS06810 or A1YC_RS15825

28. 2-Ketocyclohexane-1-carboxyl-CoA Hydrolase
   2-Oxocyclohexane-1-carbonyl-CoA + H2O <-> 2 H+ + Pimeloyl-CoA  (cytosol)
   Genes: WP_001552503.1 or A1YC_RS06810 or A1YC_RS15825

29. ATP:5-methyldeoxycytidine-5-phosphate phosphotransferase
   ATP + Deoxy-5-methylcytidylate <-> 5-Methyldeoxycytidine diphosphate + ADP  (cytosol)
   Genes: WP_000224573.1

30. 3-Methylsalicylaldehyde: NAD+ Oxidoreductase
   H2O + 2-Hydroxy-3-methylbenzaldehyde + NAD+ <-> 3-Methylsalicylate + 2 H+ + NADH  (cytosol)
   Genes: WP_001289165.1 or A1YC_RS04045 or WP_001553553.1

31. 1-Naphthaldehyde: NAD+ Oxidoreductase
   1-Naphthaldehyde + H2O + NAD+ <-> alpha-Naphthoic acid + 2 H+ + NADH  (cytosol)
   Genes: WP_001289165.1 or WP_001553553.1 or A1YC_RS04045

32. 2-Naphthaldehyde: NAD+ Oxidoreductase
   2-Naphthaldehyde + H2O + NAD+ <-> beta-Naphthoic acid + 2 H+ + NADH  (cytosol)
   Genes: WP_001289165.1 or WP_001553553.1 or A1YC_RS04045

33. Penicillin hydrolase
   H2O + Penicillin <-> H+ + Penicilloic acid  (cytosol)
   Genes: A1YC_RS22510

34. Penicillin G Hydrolase
   H2O + Penicillin G -> Benzylpenicilloic acid + H+  (cytosol)
   Genes: A1YC_RS22510

35. 2-phenyl-1,3-propanediol monocarbamate:NAD+ oxidoreductase
   2-Phenyl-1,3-propanediol monocarbamate + NAD+ <-> 3-Carbamoyl-2-phenylpropionaldehyde + H+ + NADH  (cytosol)
   Genes: A1YC_RS03290 or A1YC_RS15885 or WP_001519241.1 or A1YC_RS14465 or A1YC_RS11195 or A1YC_RS10335 or WP_001058802.1 or WP_001552574.1 or A1YC_RS21930

36. trans-3-Chloro-2-propene-1-ol:NAD+ oxidoreductase
   NAD+ + trans-3-Chloro-2-propene-1-ol <-> H+ + NADH + trans-3-Chloroallyl aldehyde  (cytosol)
   Genes: WP_001519241.1 or A1YC_RS03290 or A1YC_RS15885 or A1YC_RS14465 or A1YC_RS11195 or A1YC_RS10335 or A1YC_RS21930 or WP_001552574.1 or WP_001058802.1

37. 6-thioinosine 5-monophosphate:NAD+ oxidoreductase
   6-Thioinosine 5-monophosphate + H2O + NAD+ <-> 6-Thioxanthine 5-monophosphate + H+ + NADH  (cytosol)
   Genes: WP_001296289.1

38. ATP:viomycin O-phosphotransferase
   ATP + Viomycin <-> ADP + H+ + O-Phosphoviomycin  (cytosol)
   Genes: A1YC_RS00310 or WP_000002899.1